Path2Models BMID000000141941: Zeatin biosynthesis
Organism: Vibrio anguillarum (strain ATCC 68554 / 775)
1 reaction and 1 gene.
The model assigns no subsystems; reactions are grouped by the KEGG pathway of their KEGG reaction, so a group may be only a fragment of its pathway. Arrows are two-way because the pipeline did not curate directions.

1. delta2-isopentenyl-diphosphate:tRNA isopentenyltransferase (MNXR59223_i), EC 2.5.1.75, 2.5.1.8
   Dimethylallyl diphosphate + polynucleotide <=> diphosphate(3-) + tRNA containing 6-isopentenyladenosine  (intracellular)
   Genes: VAA_00117